24_shewanella_putrefaciens_gca_900457045 (hariszaf/metabolic_toy_model): Phenylalanine metabolism
Organism: an organism or community that the file does not name
6 reactions and 12 genes.
The model file names no subsystems; reactions are grouped by the subsystem or pathway that their identifiers have in BiGG, VMH, KEGG or MetaCyc, so a group may be only a fragment of its pathway.

- NAD + CoA + Acetaldehyde <-> NADH + Acetyl-CoA + H+ in the cytosol. acetaldehyde:NAD+ oxidoreductase (CoA-acetylating) (EC 1.2.1.10), encoded by ENSB:JkuJhHLSojR6uHd or ENSB:w5cfYri5bcAFHZ8 or ENSB:TmF7zRTbqiBVRFb or ENSB:TmF7zRTbqiBVRFb.
- O2 + L-Phenylalanine + Tetrahydrobiopterin -> H2O + L-Tyrosine + Dihydrobiopterin in the cytosol. L-Phenylalanine,tetrahydrobiopterin:oxygen oxidoreductase (4-hydroxylating) (EC 1.14.16.1), encoded by ENSB:H1C6a5D6hhVnK0O.
- NAD + 4 H+ + (3S)-3-Hydroxyadipyl-CoA <-> NADH + 3-Oxoadipyl-CoA in the cytosol. (S)-3-hydroxyacyl-CoA:NAD+ oxidoreductase (EC 1.1.1.157, 1.1.1.35), encoded by ENSB:L3qTnfiYJ-JUDea or ENSB:d4sj8RBomSfKlzs.
- H2O + Oxopent-4-enoate -> 4-Hydroxy-2-oxovalerate in the cytosol. 2-oxopent-4-enoate hydratase (EC 4.2.1.80), encoded by ENSB:ixLUkXR58IkvD09.
- 2-Oxoglutarate + L-Phenylalanine <-> L-Glutamate + Phenylpyruvate in the cytosol. L-Phenylalanine:2-oxoglutarate aminotransferase (EC 2.6.1.1, 2.6.1.5, 2.6.1.57), encoded by ENSB:4moNPRX2FoWt7A8 or ENSB:j1c3an5XKNOrg9C or ENSB:rwYTk5FeHgtWduT or ENSB:rwYTk5FeHgtWduT or ENSB:1Yp1U974vBSFBG-.
- O2 + Phenylpyruvate -> CO2 + 2-Hydroxyphenylacetate in the cytosol. Phenylpyruvate:oxygen oxidoreductase (hydroxylating,decarboxylating) (EC 1.13.11.27), encoded by ENSB:E9D8UxcCd1NABVH.